Pyrimidine metabolism in an organism or community that the file does not name
Subsystem of Aliivibrio_sp_A2_bc49_testmultiplegenomes (TheMEMOLab/SalmonMicrobialGenomeAtlas_SMGA), a genome-scale metabolic model of an organism or community that the file does not name. It holds 64 reactions and 34 genes.
The model file names no subsystems; reactions are grouped by the subsystem or pathway that their identifiers have in BiGG, VMH, KEGG or MetaCyc, so a group may be only a fragment of its pathway.

1. ATP 2 deoxy 5 hydroxymethylcytidine 5 diphosphate phosphotransferase, EC 2.7.4.6
   ATP + 2do5hmc5dp → ADP + 2do5hmc5tp  (cytosol)
   Genes: Aliivibrio_sp._A2_bc49__testmultiplegenomes.RAST.CDS.1781

2. ATP UDP phosphotransferase, EC 2.7.4.6
   ATP + UDP ⇌ ADP + UTP  (cytosol)
   Genes: Aliivibrio_sp._A2_bc49__testmultiplegenomes.RAST.CDS.1781

3. UTP cytidine 5 phosphotransferase, EC 2.7.1.48
   UTP + Cytidine → H+ + UDP + CMP  (cytosol)
   Genes: Aliivibrio_sp._A2_bc49__testmultiplegenomes.RAST.CDS.510

4. UTP ammonia ligase ADP forming, EC 6.3.4.2
   ATP + Ammonium + UTP → 2 H+ + ADP + Phosphate + CTP  (cytosol)
   Genes: Aliivibrio_sp._A2_bc49__testmultiplegenomes.RAST.CDS.204

5. CTP diphosphohydrolase diphosphate forming, EC 3.6.1.-, 3.6.1.65, 3.6.1.8
   H2O + CTP → 2 H+ + Diphosphate + CMP  (cytosol)
   Genes: Aliivibrio_sp._A2_bc49__testmultiplegenomes.RAST.CDS.203

6. ATP CDP phosphotransferase, EC 2.7.4.6
   ATP + CDP ⇌ ADP + CTP  (cytosol)
   Genes: Aliivibrio_sp._A2_bc49__testmultiplegenomes.RAST.CDS.1781

7. 2 Deoxyuridine 5 triphosphate oxydized thioredoxin 2 oxidoreductase, EC 1.17.4.2
   CTP + Reduced thioredoxin → H2O + DCTP + Oxidized thioredoxin  (cytosol)
   Genes: Aliivibrio_sp._A2_bc49__testmultiplegenomes.RAST.CDS.3072

8. ATP dCDP phosphotransferase, EC 2.7.4.6
   ATP + DCDP ⇌ ADP + DCTP  (cytosol)
   Genes: Aliivibrio_sp._A2_bc49__testmultiplegenomes.RAST.CDS.1781

9. dCTP uridine 5 phosphotransferase, EC 2.7.1.48
   Uridine + DCTP ⇌ H+ + UMP + DCDP  (cytosol)
   Genes: Aliivibrio_sp._A2_bc49__testmultiplegenomes.RAST.CDS.510

10. ATP dCMP phosphotransferase, EC 2.7.4.14, 2.7.4.25
   ATP + H+ + DCMP ⇌ ADP + DCDP  (cytosol)
   Genes: Aliivibrio_sp._A2_bc49__testmultiplegenomes.RAST.CDS.502

11. dCTP cytidine 5 phosphotransferase, EC 2.7.1.48
   Cytidine + DCTP ⇌ H+ + CMP + DCDP  (cytosol)
   Genes: Aliivibrio_sp._A2_bc49__testmultiplegenomes.RAST.CDS.510

12. ATP UMP phosphotransferase, EC 2.7.4.14, 2.7.4.22, 2.7.4.4
   ATP + H+ + UMP ⇌ ADP + UDP  (cytosol)
   Genes: Aliivibrio_sp._A2_bc49__testmultiplegenomes.RAST.CDS.291

13. Uridine 5 monophosphate phosphohydrolase, EC 3.1.3.5
   H2O + UMP → Phosphate + Uridine  (cytosol)
   Genes: (Aliivibrio_sp._A2_bc49__testmultiplegenomes.RAST.CDS.210 or Aliivibrio_sp._A2_bc49__testmultiplegenomes.RAST.CDS.2374) or (Aliivibrio_sp._A2_bc49__testmultiplegenomes.RAST.CDS.3233 or Aliivibrio_sp._A2_bc49__testmultiplegenomes.RAST.CDS.1603) or Aliivibrio_sp._A2_bc49__testmultiplegenomes.RAST.CDS.210

14. ATP uridine 5 phosphotransferase, EC 2.7.1.48
   ATP + Uridine → H+ + ADP + UMP  (cytosol)
   Genes: Aliivibrio_sp._A2_bc49__testmultiplegenomes.RAST.CDS.510

15. ITP uridine 5 phosphotransferase, EC 2.7.1.48
   ITP + Uridine ⇌ H+ + UMP + IDP  (cytosol)
   Genes: Aliivibrio_sp._A2_bc49__testmultiplegenomes.RAST.CDS.510

16. ITP cytidine 5 phosphotransferase, EC 2.7.1.48
   Cytidine + ITP ⇌ H+ + CMP + IDP  (cytosol)
   Genes: Aliivibrio_sp._A2_bc49__testmultiplegenomes.RAST.CDS.510

17. dATP uridine 5 phosphotransferase, EC 2.7.1.48
   Uridine + DATP ⇌ H+ + UMP + DADP  (cytosol)
   Genes: Aliivibrio_sp._A2_bc49__testmultiplegenomes.RAST.CDS.510

18. dATP cytidine 5 phosphotransferase, EC 2.7.1.48
   Cytidine + DATP ⇌ H+ + CMP + DADP  (cytosol)
   Genes: Aliivibrio_sp._A2_bc49__testmultiplegenomes.RAST.CDS.510

19. dGTP uridine 5 phosphotransferase, EC 2.7.1.48
   Uridine + DGTP ⇌ H+ + UMP + DGDP  (cytosol)
   Genes: Aliivibrio_sp._A2_bc49__testmultiplegenomes.RAST.CDS.510

20. dGTP cytidine 5 phosphotransferase, EC 2.7.1.48
   Cytidine + DGTP ⇌ H+ + CMP + DGDP  (cytosol)
   Genes: Aliivibrio_sp._A2_bc49__testmultiplegenomes.RAST.CDS.510

21. dUTP uridine 5 phosphotransferase, EC 2.7.1.48
   Uridine + DUTP ⇌ H+ + UMP + DUDP  (cytosol)
   Genes: Aliivibrio_sp._A2_bc49__testmultiplegenomes.RAST.CDS.510

22. ATP dUMP phosphotransferase, EC 2.7.4.4, 2.7.4.9
   ATP + H+ + DUMP ⇌ ADP + DUDP  (cytosol)
   Genes: Aliivibrio_sp._A2_bc49__testmultiplegenomes.RAST.CDS.528

23. ATP dUDP phosphotransferase, EC 2.7.4.6
   ATP + DUDP ⇌ ADP + DUTP  (cytosol)
   Genes: Aliivibrio_sp._A2_bc49__testmultiplegenomes.RAST.CDS.1781

24. dUTP cytidine 5 phosphotransferase, EC 2.7.1.48
   Cytidine + DUTP ⇌ H+ + CMP + DUDP  (cytosol)
   Genes: Aliivibrio_sp._A2_bc49__testmultiplegenomes.RAST.CDS.510

25. UTP uridine 5 phosphotransferase, EC 2.7.1.48
   UTP + Uridine → H+ + UDP + UMP  (cytosol)
   Genes: Aliivibrio_sp._A2_bc49__testmultiplegenomes.RAST.CDS.510

26. GTP uridine 5 phosphotransferase, EC 2.7.1.48
   GTP + Uridine → H+ + UMP + GDP  (cytosol)
   Genes: Aliivibrio_sp._A2_bc49__testmultiplegenomes.RAST.CDS.510

27. Uridine phosphate alpha D ribosyltransferase, EC 2.4.2.2, 2.4.2.3
   Phosphate + Uridine ⇌ Uracil + Alpha-D-Ribose 1-phosphate  (cytosol)
   Genes: Aliivibrio_sp._A2_bc49__testmultiplegenomes.RAST.CDS.766

28. UMP diphosphate phospho alpha D ribosyltransferase, EC 2.4.2.9
   5-Phospho-alpha-D-ribose 1-diphosphate + Uracil → H+ + Diphosphate + UMP  (cytosol)
   Genes: Aliivibrio_sp._A2_bc49__testmultiplegenomes.RAST.CDS.323

29. deoxyuridine orthophosphate 2 deoxy D ribosyltransferase, EC 2.4.2.1, 2.4.2.23, 2.4.2.3
   Phosphate + Deoxyuridine ⇌ Uracil + 2-Deoxy-D-ribose 1-phosphate  (cytosol)
   Genes: Aliivibrio_sp._A2_bc49__testmultiplegenomes.RAST.CDS.1895 or Aliivibrio_sp._A2_bc49__testmultiplegenomes.RAST.CDS.3242

30. thymidine phosphate deoxy alpha D ribosyltransferase, EC 2.4.2.2, 2.4.2.4
   Phosphate + Thymidine ⇌ Thymine + 2-Deoxy-D-ribose 1-phosphate  (cytosol)
   Genes: Aliivibrio_sp._A2_bc49__testmultiplegenomes.RAST.CDS.1897

31. dTTP uridine 5 phosphotransferase, EC 2.7.1.48
   Uridine + DTTP → H+ + UMP + DTDP  (cytosol)
   Genes: Aliivibrio_sp._A2_bc49__testmultiplegenomes.RAST.CDS.510

32. ATP dTDP phosphotransferase, EC 2.7.4.6
   ATP + DTDP ⇌ ADP + DTTP  (cytosol)
   Genes: Aliivibrio_sp._A2_bc49__testmultiplegenomes.RAST.CDS.1781

33. dTTP cytidine 5 phosphotransferase, EC 2.7.1.48
   Cytidine + DTTP → H+ + CMP + DTDP  (cytosol)
   Genes: Aliivibrio_sp._A2_bc49__testmultiplegenomes.RAST.CDS.510

34. ATP dTMP phosphotransferase, EC 2.7.4.12, 2.7.4.13, 2.7.4.9
   ATP + H+ + DTMP ⇌ ADP + DTDP  (cytosol)
   Genes: Aliivibrio_sp._A2_bc49__testmultiplegenomes.RAST.CDS.528

35. UTP L glutamine amido ligase ADP forming, EC 6.3.4.2
   ATP + H2O + L-Glutamine + UTP → 2 H+ + ADP + Phosphate + L-Glutamate + CTP  (cytosol)
   Genes: Aliivibrio_sp._A2_bc49__testmultiplegenomes.RAST.CDS.204

36. Uridine triphosphate pyrophosphohydrolase, EC 3.6.1.19, 3.6.1.8
   H2O + UTP → 2 H+ + Diphosphate + UMP  (cytosol)
   Genes: Aliivibrio_sp._A2_bc49__testmultiplegenomes.RAST.CDS.203

37. 2 Deoxyuridine 5 triphosphate oxydized thioredoxin 2 oxidoreductase, EC 1.17.4.2
   UTP + Reduced thioredoxin → H2O + DUTP + Oxidized thioredoxin  (cytosol)
   Genes: Aliivibrio_sp._A2_bc49__testmultiplegenomes.RAST.CDS.3072

38. UDP glucose glucophosphohydrolase, EC 3.6.1.45, 3.6.1.8, 3.6.1.9
   H2O + UDPglucose → 2 H+ + UMP + D-Glucose 1-phosphate  (cytosol)
   Genes: Aliivibrio_sp._A2_bc49__testmultiplegenomes.RAST.CDS.1603

39. Cytidine 5 monophosphate phosphoribohydrolase, EC 3.2.2.10
   H2O + CMP ⇌ Cytosine + Alpha-D-Ribose 5-phosphate  (cytosol)
   Genes: Aliivibrio_sp._A2_bc49__testmultiplegenomes.RAST.CDS.1804

40. Cytosine aminohydrolase, EC 3.5.4.1
   H2O + H+ + Cytosine → Ammonium + Uracil  (cytosol)
   Genes: Aliivibrio_sp._A2_bc49__testmultiplegenomes.RAST.CDS.1870

41. Cytidine 5 monophosphate phosphohydrolase, EC 3.1.3.5, 3.1.3.91
   H2O + CMP → Phosphate + Cytidine  (cytosol)
   Genes: (Aliivibrio_sp._A2_bc49__testmultiplegenomes.RAST.CDS.2374 or Aliivibrio_sp._A2_bc49__testmultiplegenomes.RAST.CDS.210) or (Aliivibrio_sp._A2_bc49__testmultiplegenomes.RAST.CDS.1603 or Aliivibrio_sp._A2_bc49__testmultiplegenomes.RAST.CDS.3233) or Aliivibrio_sp._A2_bc49__testmultiplegenomes.RAST.CDS.210

42. ATP cytidine 5 phosphotransferase, EC 2.7.1.-, 2.7.1.213, 2.7.1.48
   ATP + Cytidine → H+ + ADP + CMP  (cytosol)
   Genes: Aliivibrio_sp._A2_bc49__testmultiplegenomes.RAST.CDS.510

43. GTP cytidine 5 phosphotransferase, EC 2.7.1.-, 2.7.1.48
   GTP + Cytidine → H+ + GDP + CMP  (cytosol)
   Genes: Aliivibrio_sp._A2_bc49__testmultiplegenomes.RAST.CDS.510

44. Cytidine aminohydrolase, EC 3.5.4.5
   H2O + H+ + Cytidine → Ammonium + Uridine  (cytosol)
   Genes: Aliivibrio_sp._A2_bc49__testmultiplegenomes.RAST.CDS.804

45. ATP CMP phosphotransferase, EC 2.7.4.14, 2.7.4.25
   ATP + H+ + CMP ⇌ ADP + CDP  (cytosol)
   Genes: Aliivibrio_sp._A2_bc49__testmultiplegenomes.RAST.CDS.502

46. 2 Deoxycytidine diphosphate oxidized thioredoxin 2 oxidoreductase, EC 1.17.4.1
   CDP + Reduced thioredoxin → H2O + DCDP + Oxidized thioredoxin  (cytosol)
   Genes: Aliivibrio_sp._A2_bc49__testmultiplegenomes.RAST.CDS.1141 or Aliivibrio_sp._A2_bc49__testmultiplegenomes.RAST.CDS.1140

47. hydrogen carbonate L glutamine amido ligase ADP forming carbamate phosphorylating, EC 6.3.5.5
   2 ATP + H2O + L-Glutamine + Bicarbonate → 2 H+ + 2 ADP + Phosphate + L-Glutamate + Carbamoyl phosphate  (cytosol)
   Genes: Aliivibrio_sp._A2_bc49__testmultiplegenomes.RAST.CDS.1929 and Aliivibrio_sp._A2_bc49__testmultiplegenomes.RAST.CDS.1930

48. carbamoyl phosphate L aspartate carbamoyltransferase, EC 2.1.3.2
   Carbamoyl phosphate + L-Aspartate → H+ + Phosphate + N-Carbamoyl-L-aspartate  (cytosol)
   Genes: Aliivibrio_sp._A2_bc49__testmultiplegenomes.RAST.CDS.2012 or Aliivibrio_sp._A2_bc49__testmultiplegenomes.RAST.CDS.2013

49. S dihydroorotate amidohydrolase, EC 3.5.2.3
   H2O + dhor_S ⇌ H+ + N-Carbamoyl-L-aspartate  (cytosol)
   Genes: Aliivibrio_sp._A2_bc49__testmultiplegenomes.RAST.CDS.3252

50. 5 Methylcytosine aminohydrolase, EC 3.5.4.1
   H2O + H+ + 5mtc → Ammonium + Thymine  (cytosol)
   Genes: Aliivibrio_sp._A2_bc49__testmultiplegenomes.RAST.CDS.1870

51. dCMP aminohydrolase, EC 3.5.4.12
   H2O + H+ + DCMP → Ammonium + DUMP  (cytosol)
   Genes: Aliivibrio_sp._A2_bc49__testmultiplegenomes.RAST.CDS.3864

52. 5 10 Methylenetetrahydrofolate dUMP C methyltransferase, EC 2.1.1.45
   5,10-Methylenetetrahydrofolate + DUMP → 7,8-Dihydrofolate + DTMP  (cytosol)
   Genes: Aliivibrio_sp._A2_bc49__testmultiplegenomes.RAST.CDS.1959

53. Thymidylate 5 phosphohydrolase, EC 3.1.3.35, 3.1.3.5
   H2O + DTMP → Phosphate + Thymidine  (cytosol)
   Genes: (Aliivibrio_sp._A2_bc49__testmultiplegenomes.RAST.CDS.210 or Aliivibrio_sp._A2_bc49__testmultiplegenomes.RAST.CDS.2374) or (Aliivibrio_sp._A2_bc49__testmultiplegenomes.RAST.CDS.3233 or Aliivibrio_sp._A2_bc49__testmultiplegenomes.RAST.CDS.1603) or Aliivibrio_sp._A2_bc49__testmultiplegenomes.RAST.CDS.210

54. ATP thymidine 5 phosphotransferase, EC 2.7.1.21
   ATP + Thymidine → H+ + ADP + DTMP  (cytosol)
   Genes: Aliivibrio_sp._A2_bc49__testmultiplegenomes.RAST.CDS.676

55. 2 Deoxyuridine 5 monophosphate phosphohydrolase, EC 3.1.3.5
   H2O + DUMP → Phosphate + Deoxyuridine  (cytosol)
   Genes: Aliivibrio_sp._A2_bc49__testmultiplegenomes.RAST.CDS.210 or Aliivibrio_sp._A2_bc49__testmultiplegenomes.RAST.CDS.210 or (Aliivibrio_sp._A2_bc49__testmultiplegenomes.RAST.CDS.1603 or Aliivibrio_sp._A2_bc49__testmultiplegenomes.RAST.CDS.3233) or (Aliivibrio_sp._A2_bc49__testmultiplegenomes.RAST.CDS.2374 or Aliivibrio_sp._A2_bc49__testmultiplegenomes.RAST.CDS.210)

56. ATP deoxyuridine 5 phosphotransferase, EC 2.7.1.21
   ATP + Deoxyuridine → H+ + ADP + DUMP  (cytosol)
   Genes: Aliivibrio_sp._A2_bc49__testmultiplegenomes.RAST.CDS.676

57. 2 Deoxycytidine 5 monophosphate phosphohydrolase, EC 3.1.3.-, 3.1.3.5
   H2O + DCMP → Phosphate + Deoxycytidine  (cytosol)
   Genes: Aliivibrio_sp._A2_bc49__testmultiplegenomes.RAST.CDS.210 or (Aliivibrio_sp._A2_bc49__testmultiplegenomes.RAST.CDS.3233 or Aliivibrio_sp._A2_bc49__testmultiplegenomes.RAST.CDS.1603) or (Aliivibrio_sp._A2_bc49__testmultiplegenomes.RAST.CDS.2374 or Aliivibrio_sp._A2_bc49__testmultiplegenomes.RAST.CDS.210)

58. Deoxycytidine aminohydrolase, EC 3.5.4.14, 3.5.4.5
   H2O + H+ + Deoxycytidine → Ammonium + Deoxyuridine  (cytosol)
   Genes: Aliivibrio_sp._A2_bc49__testmultiplegenomes.RAST.CDS.804

59. Orotidine 5 phosphate diphosphate phospho alpha D ribosyl transferase, EC 2.4.2.10
   5-Phospho-alpha-D-ribose 1-diphosphate + Orotate → H+ + Diphosphate + Orotidine 5'-phosphate  (cytosol)
   Genes: Aliivibrio_sp._A2_bc49__testmultiplegenomes.RAST.CDS.2318

60. orotidine 5 phosphate carboxy lyase UMP forming, EC 4.1.1.23
   H+ + Orotidine 5'-phosphate → CO2 + UMP  (cytosol)
   Genes: Aliivibrio_sp._A2_bc49__testmultiplegenomes.RAST.CDS.507

61. 2 3 Cyclic UMP 3 nucleotidohydrolase, EC 3.1.4.16
   H2O + 2',3'-Cyclic UMP → H+ + 3 UMP  (cytosol)
   Genes: Aliivibrio_sp._A2_bc49__testmultiplegenomes.RAST.CDS.2102

62. 2 3 Cyclic CMP 3 nucleotidohydrolase, EC 3.1.4.16
   H2O + 2',3'-Cyclic CMP → H+ + 3 CMP  (cytosol)
   Genes: Aliivibrio_sp._A2_bc49__testmultiplegenomes.RAST.CDS.2102

63. NADPH oxidized thioredoxin oxidoreductase, EC 1.6.4.5, 1.8.1.9
   NADP+ + Reduced thioredoxin → H+ + NADPH + Oxidized thioredoxin  (cytosol)
   Genes: Aliivibrio_sp._A2_bc49__testmultiplegenomes.RAST.CDS.1458

64. 2 Deoxyuridine 5 diphosphate oxidized thioredoxin 2 oxidoreductase, EC 1.17.4.1
   UDP + Reduced thioredoxin → H2O + DUDP + Oxidized thioredoxin  (cytosol)
   Genes: Aliivibrio_sp._A2_bc49__testmultiplegenomes.RAST.CDS.1141 or Aliivibrio_sp._A2_bc49__testmultiplegenomes.RAST.CDS.1140

Genes: Aliivibrio_sp._A2_bc49__testmultiplegenomes.RAST.CDS.1781, Aliivibrio_sp._A2_bc49__testmultiplegenomes.RAST.CDS.291, Aliivibrio_sp._A2_bc49__testmultiplegenomes.RAST.CDS.1603, Aliivibrio_sp._A2_bc49__testmultiplegenomes.RAST.CDS.1804, Aliivibrio_sp._A2_bc49__testmultiplegenomes.RAST.CDS.2374, Aliivibrio_sp._A2_bc49__testmultiplegenomes.RAST.CDS.210, Aliivibrio_sp._A2_bc49__testmultiplegenomes.RAST.CDS.3233, Aliivibrio_sp._A2_bc49__testmultiplegenomes.RAST.CDS.502, Aliivibrio_sp._A2_bc49__testmultiplegenomes.RAST.CDS.510, Aliivibrio_sp._A2_bc49__testmultiplegenomes.RAST.CDS.203, Aliivibrio_sp._A2_bc49__testmultiplegenomes.RAST.CDS.204, Aliivibrio_sp._A2_bc49__testmultiplegenomes.RAST.CDS.1929, Aliivibrio_sp._A2_bc49__testmultiplegenomes.RAST.CDS.1930, Aliivibrio_sp._A2_bc49__testmultiplegenomes.RAST.CDS.507, Aliivibrio_sp._A2_bc49__testmultiplegenomes.RAST.CDS.323, Aliivibrio_sp._A2_bc49__testmultiplegenomes.RAST.CDS.1870, Aliivibrio_sp._A2_bc49__testmultiplegenomes.RAST.CDS.2012, Aliivibrio_sp._A2_bc49__testmultiplegenomes.RAST.CDS.2013, Aliivibrio_sp._A2_bc49__testmultiplegenomes.RAST.CDS.676, Aliivibrio_sp._A2_bc49__testmultiplegenomes.RAST.CDS.1897, Aliivibrio_sp._A2_bc49__testmultiplegenomes.RAST.CDS.3864, Aliivibrio_sp._A2_bc49__testmultiplegenomes.RAST.CDS.2318, Aliivibrio_sp._A2_bc49__testmultiplegenomes.RAST.CDS.766, Aliivibrio_sp._A2_bc49__testmultiplegenomes.RAST.CDS.804, Aliivibrio_sp._A2_bc49__testmultiplegenomes.RAST.CDS.3252, Aliivibrio_sp._A2_bc49__testmultiplegenomes.RAST.CDS.528, Aliivibrio_sp._A2_bc49__testmultiplegenomes.RAST.CDS.1959, Aliivibrio_sp._A2_bc49__testmultiplegenomes.RAST.CDS.1895, Aliivibrio_sp._A2_bc49__testmultiplegenomes.RAST.CDS.3242, Aliivibrio_sp._A2_bc49__testmultiplegenomes.RAST.CDS.2102, Aliivibrio_sp._A2_bc49__testmultiplegenomes.RAST.CDS.3072, Aliivibrio_sp._A2_bc49__testmultiplegenomes.RAST.CDS.1458, Aliivibrio_sp._A2_bc49__testmultiplegenomes.RAST.CDS.1141, Aliivibrio_sp._A2_bc49__testmultiplegenomes.RAST.CDS.1140